Biosynthesis of amino acids - Aneurinibacillus sp. Ricciae_BoGa-3
KEGG pathway aneu01230
Organism: Aneurinibacillus sp. Ricciae_BoGa-3 (Prokaryotes > Bacteria > Bacilli > Aneurinibacillus)
Projected from a reference pathway through KEGG orthologs, so not all of it need apply to this organism.
Only part of this genome's gene assignments is listed here.
Class: Pathway map

This map presents a modular architecture of the biosynthesis pathways of twenty amino acids, which may be viewed as consisting of the core part and its extensions. The core part is the KEGG module for conversion of three-carbon compounds from glyceraldehyde-3P to pyruvate, together with the pathways around serine and glycine. This KEGG module is the most conserved one in the KEGG MODULE database and is found in almost all the completely sequenced genomes. The extensions are the pathways containing the reaction modules RM001, RM033, RM032, and RM002 for biosynthesis of branched-chain amino acids (left) and basic amino acids (bottom), and the pathways for biosynthesis of histidine and aromatic amino acids (top right). It is interesting to note that the so-called essential amino acids that cannot be synthesized in human and other organisms generally appear in these extensions. Furthermore, the bottom extension of basic amino acids appears to be most divergent containing multiple pathways for lysine biosynthesis and multiple gene sets for arginine biosynthesis.

## Valine/isoleucine biosynthesis, pyruvate => valine / 2-oxobutanoate => isoleucine (module M00019, complete in this genome)
(1) Pyruvate => (S)-2-Acetolactate. (S)-2-Acetolactate + CO2 <=> 2 Pyruvate (R00226, EC 2.2.1.6). Catalysed by acetolactate synthase I/III small subunit: ilvN (PP175_20945).
(2) (S)-2-Acetolactate <=> 3-Hydroxy-3-methyl-2-oxobutanoic acid (R05071, EC 1.1.1.86). Catalysed by ketol-acid reductoisomerase: ilvC (PP175_20940).
(3) 3-Hydroxy-3-methyl-2-oxobutanoic acid => (R)-2,3-Dihydroxy-3-methylbutanoate. (R)-2,3-Dihydroxy-3-methylbutanoate + NADP+ <=> 3-Hydroxy-3-methyl-2-oxobutanoic acid + NADPH + H+ (R04440, EC 1.1.1.86). Catalysed by ketol-acid reductoisomerase: ilvC.
- Alternative to steps 2-3: (S)-2-Acetolactate => (R)-2,3-Dihydroxy-3-methylbutanoate. (R)-2,3-Dihydroxy-3-methylbutanoate + NADP+ <=> (S)-2-Acetolactate + NADPH + H+ (R04439, EC 1.1.1.86). Catalysed by ketol-acid reductoisomerase: ilvC.
(4) (R)-2,3-Dihydroxy-3-methylbutanoate => 3-Methyl-2-oxobutanoic acid. Reaction R04441.
(5) 3-Methyl-2-oxobutanoic acid <=> L-Valine. Reaction R01214.
(6) New starting compound: 2-Oxobutanoate => (S)-2-Aceto-2-hydroxybutanoate. Pyruvate + 2-Oxobutanoate <=> (S)-2-Aceto-2-hydroxybutanoate + CO2 (R08648, EC 2.2.1.6). Catalysed by acetolactate synthase I/III small subunit: ilvN.
(7) (S)-2-Aceto-2-hydroxybutanoate <=> (R)-3-Hydroxy-3-methyl-2-oxopentanoate (R05069, EC 1.1.1.86). Catalysed by ketol-acid reductoisomerase: ilvC.
(8) (R)-3-Hydroxy-3-methyl-2-oxopentanoate => (R)-2,3-Dihydroxy-3-methylpentanoate. (R)-2,3-Dihydroxy-3-methylpentanoate + NADP+ <=> (R)-3-Hydroxy-3-methyl-2-oxopentanoate + NADPH + H+ (R05068, EC 1.1.1.86). Catalysed by ketol-acid reductoisomerase: ilvC.
(9) (R)-2,3-Dihydroxy-3-methylpentanoate => (S)-3-Methyl-2-oxopentanoic acid. Reaction R05070.
(10) (S)-3-Methyl-2-oxopentanoic acid <=> L-Isoleucine. Reaction R02199.

## Lysine biosynthesis, acetyl-DAP pathway, aspartate => lysine (module M00525, complete in this genome)
(1) L-Aspartate => 4-Phospho-L-aspartate. Reaction R00480.
(2) 4-Phospho-L-aspartate => L-Aspartate 4-semialdehyde. Reaction R02291.
(3) L-Aspartate 4-semialdehyde => (2S,4S)-4-Hydroxy-2,3,4,5-tetrahydrodipicolinate. L-Aspartate 4-semialdehyde + Pyruvate <=> (2S,4S)-4-Hydroxy-2,3,4,5-tetrahydrodipicolinate + H2O (R10147, EC 4.3.3.7). Catalysed by 4-hydroxy-tetrahydrodipicolinate synthase: dapA (PP175_15565).
(4) (2S,4S)-4-Hydroxy-2,3,4,5-tetrahydrodipicolinate => 2,3,4,5-Tetrahydrodipicolinate. 2,3,4,5-Tetrahydrodipicolinate + NAD+ + H2O <=> (2S,4S)-4-Hydroxy-2,3,4,5-tetrahydrodipicolinate + NADH + H+ (R04198, EC 1.17.1.8). Catalysed by 4-hydroxy-tetrahydrodipicolinate reductase: dapB (PP175_09430). Alternatively: 2,3,4,5-Tetrahydrodipicolinate + NADP+ + H2O <=> (2S,4S)-4-Hydroxy-2,3,4,5-tetrahydrodipicolinate + NADPH + H+ (R04199, EC 1.17.1.8). Catalysed by 4-hydroxy-tetrahydrodipicolinate reductase: dapB.
(5) 2,3,4,5-Tetrahydrodipicolinate => N-Acetyl-L-2-amino-6-oxopimelate. 2,3,4,5-Tetrahydrodipicolinate + Acetyl-CoA + H2O <=> N-Acetyl-L-2-amino-6-oxopimelate + CoA (R04364, EC 2.3.1.89). Catalysed by tetrahydrodipicolinate N-acetyltransferase: dapD (PP175_22505).
(6) N-Acetyl-L-2-amino-6-oxopimelate => N6-Acetyl-LL-2,6-diaminoheptanedioate. Reaction R04467.
(7) N6-Acetyl-LL-2,6-diaminoheptanedioate => LL-2,6-Diaminoheptanedioate. Reaction R02733.
(8) LL-2,6-Diaminoheptanedioate <=> meso-2,6-Diaminoheptanedioate (R02735, EC 5.1.1.7). Catalysed by diaminopimelate epimerase: dapF (PP175_16720).
(9) meso-2,6-Diaminoheptanedioate => L-Lysine. meso-2,6-Diaminoheptanedioate <=> L-Lysine + CO2 (R00451, EC 4.1.1.20). Catalysed by diaminopimelate decarboxylase: lysA (PP175_08895).

## Glycolysis, core module involving three-carbon compounds (module M00002, complete in this genome)
(1) Glycerone phosphate <=> D-Glyceraldehyde 3-phosphate. D-Glyceraldehyde 3-phosphate <=> Glycerone phosphate (R01015, EC 5.3.1.1). Catalysed by triosephosphate isomerase (TIM): tpiA (PP175_22900).
(2) D-Glyceraldehyde 3-phosphate <=> 3-Phospho-D-glyceroyl phosphate. D-Glyceraldehyde 3-phosphate + Orthophosphate + NAD+ <=> 3-Phospho-D-glyceroyl phosphate + NADH + H+ (R01061, EC 1.2.1.12). Catalysed by glyceraldehyde 3-phosphate dehydrogenase (phosphorylating): gap (PP175_22910).
(3) 3-Phospho-D-glyceroyl phosphate <=> 3-Phospho-D-glycerate. Reaction R01512.
(4) 3-Phospho-D-glycerate <=> 2-Phospho-D-glycerate. 2-Phospho-D-glycerate <=> 3-Phospho-D-glycerate (R01518, EC 5.4.2.12). Catalysed by 2,3-bisphosphoglycerate-independent phosphoglycerate mutase: gpmI (PP175_22895).
(5) 2-Phospho-D-glycerate <=> Phosphoenolpyruvate. 2-Phospho-D-glycerate <=> Phosphoenolpyruvate + H2O (R00658, EC 4.2.1.11). Catalysed by enolase 1/2/3: eno (PP175_22890).
(6) Phosphoenolpyruvate => Pyruvate. ATP + Pyruvate <=> ADP + Phosphoenolpyruvate (R00200, EC 2.7.1.40). Catalysed by pyruvate kinase: pyk (PP175_06060).

## Pentose phosphate pathway, non-oxidative phase, fructose-6P => ribose-5P (module M00007, complete in this genome)
(1) D-Fructose 6-phosphate + D-Glyceraldehyde 3-phosphate <=> D-Erythrose 4-phosphate + D-Xylulose 5-phosphate (R01067, EC 2.2.1.1). Catalysed by transketolase: tkt (PP175_07615), tkt (PP175_11930).
(2) D-Erythrose 4-phosphate + D-Fructose 6-phosphate <=> Sedoheptulose 7-phosphate + D-Glyceraldehyde 3-phosphate. Sedoheptulose 7-phosphate + D-Glyceraldehyde 3-phosphate <=> D-Erythrose 4-phosphate + D-Fructose 6-phosphate (R08575, EC 2.2.1.2). Catalysed by transaldolase: fsa (PP175_07625), fsa (PP175_24335).
(3) Sedoheptulose 7-phosphate + D-Glyceraldehyde 3-phosphate <=> D-Ribose 5-phosphate + D-Xylulose 5-phosphate (R01641, EC 2.2.1.1). Catalysed by transketolase: tkt.
(4) D-Xylulose 5-phosphate <=> D-Ribulose 5-phosphate. D-Ribulose 5-phosphate <=> D-Xylulose 5-phosphate (R01529, EC 5.1.3.1). Catalysed by ribulose-phosphate 3-epimerase: rpe (PP175_16650).
(5) D-Ribulose 5-phosphate <=> D-Ribose 5-phosphate. D-Ribose 5-phosphate <=> D-Ribulose 5-phosphate (R01056, EC 5.3.1.6). Catalysed by ribose 5-phosphate isomerase A: rpiA (PP175_07605); ribose 5-phosphate isomerase B: rpiB (PP175_24245).

## Shikimate pathway, phosphoenolpyruvate + erythrose-4P => chorismate (module M00022, complete in this genome)
(1) Phosphoenolpyruvate + D-Erythrose 4-phosphate => 2-Dehydro-3-deoxy-D-arabino-heptonate 7-phosphate. Reaction R01826.
(2) 2-Dehydro-3-deoxy-D-arabino-heptonate 7-phosphate => 3-Dehydroquinate. 2-Dehydro-3-deoxy-D-arabino-heptonate 7-phosphate <=> 3-Dehydroquinate + Orthophosphate (R03083, EC 4.2.3.4). Catalysed by 3-dehydroquinate synthase: aroB (PP175_09310).
(3) 3-Dehydroquinate => 3-Dehydroshikimate. 3-Dehydroquinate <=> 3-Dehydroshikimate + H2O (R03084, EC 4.2.1.10). Catalysed by 3-dehydroquinate dehydratase II: aroQ (PP175_17340), aroQ (PP175_17875).
(4) 3-Dehydroshikimate => Shikimate. Reaction R02413.
(5) Shikimate => Shikimate 3-phosphate. Reaction R02412.
(6) Shikimate 3-phosphate => 5-O-(1-Carboxyvinyl)-3-phosphoshikimate. Phosphoenolpyruvate + Shikimate 3-phosphate <=> Orthophosphate + 5-O-(1-Carboxyvinyl)-3-phosphoshikimate (R03460, EC 2.5.1.19). Catalysed by 3-phosphoshikimate 1-carboxyvinyltransferase: aroA (PP175_09360).
(7) 5-O-(1-Carboxyvinyl)-3-phosphoshikimate => Chorismate. 5-O-(1-Carboxyvinyl)-3-phosphoshikimate <=> Chorismate + Orthophosphate (R01714, EC 4.2.3.5). Catalysed by chorismate synthase: aroC (PP175_09305).

## Formaldehyde assimilation, ribulose monophosphate pathway (module M00345, complete in this genome)
(1) D-Ribulose 5-phosphate + Formaldehyde <=> D-arabino-Hex-3-ulose 6-phosphate (R05338, EC 4.1.2.43). Catalysed by 3-hexulose-6-phosphate synthase: hxlA (PP175_13575).
(2) D-arabino-Hex-3-ulose 6-phosphate <=> D-Fructose 6-phosphate (R05339, EC 5.3.1.27). Catalysed by 6-phospho-3-hexuloisomerase: hxlB (PP175_13580).
(3) D-Fructose 6-phosphate <=> D-Fructose 1,6-bisphosphate. ATP + D-Fructose 6-phosphate <=> ADP + D-Fructose 1,6-bisphosphate (R00756, EC 2.7.1.11). Catalysed by 6-phosphofructokinase 1: pfkA (PP175_08090).
(4) D-Fructose 1,6-bisphosphate <=> D-Glyceraldehyde 3-phosphate. D-Fructose 1,6-bisphosphate <=> Glycerone phosphate + D-Glyceraldehyde 3-phosphate (R01068, EC 4.1.2.13). Catalysed by fructose-bisphosphate aldolase, class II: fba (PP175_24340).

## Citrate cycle, first carbon oxidation, oxaloacetate => 2-oxoglutarate (module M00010, complete in this genome)
(1) Oxaloacetate + Acetyl-CoA => Citrate. Citrate + CoA <=> Acetyl-CoA + H2O + Oxaloacetate (R00351, EC 2.3.3.5). Catalysed by 2-methylcitrate synthase: citZ (PP175_06085).
(2) Citrate => Isocitrate. Citrate <=> cis-Aconitate + H2O (R01325, EC 4.2.1.3). Catalysed by aconitate hydratase A / 2-methylisocitrate dehydratase: acnA (PP175_22230), acnA (PP175_22460). Then: Isocitrate <=> cis-Aconitate + H2O (R01900, EC 4.2.1.3). Catalysed by aconitate hydratase A / 2-methylisocitrate dehydratase: acnA. Alternatively: Citrate <=> Isocitrate (R01324, EC 4.2.1.3). Catalysed by aconitate hydratase A / 2-methylisocitrate dehydratase: acnA.
(3) Isocitrate => 2-Oxoglutarate. Isocitrate + NADP+ <=> Oxalosuccinate + NADPH + H+ (R01899, EC 1.1.1.42). Catalysed by isocitrate dehydrogenase: icd (PP175_06090). Then: Oxalosuccinate <=> 2-Oxoglutarate + CO2 (R00268, EC 1.1.1.42). Catalysed by isocitrate dehydrogenase: icd. Alternatively: Isocitrate + NADP+ <=> 2-Oxoglutarate + CO2 + NADPH + H+ (R00267, EC 1.1.1.42). Catalysed by isocitrate dehydrogenase: icd.

## Cysteine biosynthesis, serine => cysteine (module M00021, complete in this genome)
(1) L-Serine => O-Acetyl-L-serine. L-Serine + Acetyl-CoA <=> O-Acetyl-L-serine + CoA (R00586, EC 2.3.1.30). Catalysed by serine O-acetyltransferase: cysE (PP175_01035).
(2) O-Acetyl-L-serine + Hydrogen sulfide => L-Cysteine. O-Acetyl-L-serine + Hydrogen sulfide <=> L-Cysteine + Acetate (R00897, EC 2.5.1.47). Catalysed by cysteine synthase: cysK (PP175_00880), cysK (PP175_04185), cysK (PP175_09945).

## Proline biosynthesis, glutamate => proline (module M00015, complete in this genome)
(1) L-Glutamate => L-Glutamyl 5-phosphate. ATP + L-Glutamate <=> ADP + L-Glutamyl 5-phosphate (R00239, EC 2.7.2.11). Catalysed by glutamate 5-kinase: proB (PP175_21990).
(2) L-Glutamyl 5-phosphate => L-Glutamate 5-semialdehyde. Reaction R03313.
(3) L-Glutamate 5-semialdehyde => (S)-1-Pyrroline-5-carboxylate. L-Glutamate 5-semialdehyde <=> (S)-1-Pyrroline-5-carboxylate + H2O (R03314). Non-enzymatic.
(4) (S)-1-Pyrroline-5-carboxylate => L-Proline. L-Proline + NADP+ <=> (S)-1-Pyrroline-5-carboxylate + NADPH + H+ (R01251, EC 1.5.1.2). Catalysed by pyrroline-5-carboxylate reductase: proC (PP175_08520), proC (PP175_22000).

## Histidine biosynthesis, PRPP => histidine (module M00026, partly present)
(1) 5-Phospho-alpha-D-ribose 1-diphosphate => 1-(5-Phospho-D-ribosyl)-ATP. 1-(5-Phospho-D-ribosyl)-ATP + Diphosphate <=> ATP + 5-Phospho-alpha-D-ribose 1-diphosphate (R01071, EC 2.4.2.17). Catalysed by ATP phosphoribosyltransferase: hisG (PP175_23075).
(2) 1-(5-Phospho-D-ribosyl)-ATP => Phosphoribosyl-AMP. 1-(5-Phospho-D-ribosyl)-ATP + H2O <=> Phosphoribosyl-AMP + Diphosphate (R04035, EC 3.6.1.31). Catalysed by phosphoribosyl-AMP cyclohydrolase / phosphoribosyl-ATP pyrophosphohydrolase: hisIE (PP175_23045).
(3) Phosphoribosyl-AMP => 5-(5-Phospho-D-ribosylaminoformimino)-1-(5-phosphoribosyl)-imidazole-4-carboxamide. Phosphoribosyl-AMP + H2O <=> 5-(5-Phospho-D-ribosylaminoformimino)-1-(5-phosphoribosyl)-imidazole-4-carboxamide (R04037, EC 3.5.4.19). Catalysed by phosphoribosyl-AMP cyclohydrolase / phosphoribosyl-ATP pyrophosphohydrolase: hisIE.
(4) 5-(5-Phospho-D-ribosylaminoformimino)-1-(5-phosphoribosyl)-imidazole-4-carboxamide <=> N-(5'-Phospho-D-1'-ribulosylformimino)-5-amino-1-(5''-phospho-D-ribosyl)-4-imidazolecarboxamide (R04640, EC 5.3.1.16). Catalysed by phosphoribosylformimino-5-aminoimidazole carboxamide ribotide isomerase: hisA (PP175_23055).
(5) N-(5'-Phospho-D-1'-ribulosylformimino)-5-amino-1-(5''-phospho-D-ribosyl)-4-imidazolecarboxamide => D-erythro-1-(Imidazol-4-yl)glycerol 3-phosphate. N-(5'-Phospho-D-1'-ribulosylformimino)-5-amino-1-(5''-phospho-D-ribosyl)-4-imidazolecarboxamide + L-Glutamine <=> D-erythro-1-(Imidazol-4-yl)glycerol 3-phosphate + 1-(5'-Phosphoribosyl)-5-amino-4-imidazolecarboxamide + L-Glutamate (R04558, EC 4.3.2.10). Catalysed by imidazole glycerol-phosphate synthase subunit HisF: hisF (PP175_23050); imidazole glycerol-phosphate synthase subunit HisH: hisH (PP175_23060).
(6) D-erythro-1-(Imidazol-4-yl)glycerol 3-phosphate => 3-(Imidazol-4-yl)-2-oxopropyl phosphate. D-erythro-1-(Imidazol-4-yl)glycerol 3-phosphate <=> 3-(Imidazol-4-yl)-2-oxopropyl phosphate + H2O (R03457, EC 4.2.1.19). Catalysed by imidazoleglycerol-phosphate dehydratase: hisB (PP175_23065).
(7) 3-(Imidazol-4-yl)-2-oxopropyl phosphate => L-Histidinol phosphate. L-Histidinol phosphate + 2-Oxoglutarate <=> 3-(Imidazol-4-yl)-2-oxopropyl phosphate + L-Glutamate (R03243, EC 2.6.1.9). Catalysed by histidinol-phosphate aminotransferase: hisC (PP175_09350).
(8) L-Histidinol phosphate => L-Histidinol. Reaction R03013.
(9) L-Histidinol => L-Histidinal. L-Histidinol + NAD+ <=> L-Histidinal + NADH + H+ (R03012, EC 1.1.1.23). Catalysed by histidinol dehydrogenase: hisD (PP175_23070).
(10) L-Histidinal => L-Histidine. L-Histidinal + H2O + NAD+ <=> L-Histidine + NADH + H+ (R01163, EC 1.1.1.23). Catalysed by histidinol dehydrogenase: hisD.

## Methionine biosynthesis, aspartate => homoserine => methionine (module M00017, partly present)
(1) L-Aspartate => 4-Phospho-L-aspartate. Reaction R00480.
(2) 4-Phospho-L-aspartate => L-Aspartate 4-semialdehyde. Reaction R02291.
(3) L-Aspartate 4-semialdehyde => L-Homoserine. L-Homoserine + NAD+ <=> L-Aspartate 4-semialdehyde + NADH + H+ (R01773, EC 1.1.1.3). Catalysed by homoserine dehydrogenase: PP175_13560. Alternatively: L-Homoserine + NADP+ <=> L-Aspartate 4-semialdehyde + NADPH + H+ (R01775, EC 1.1.1.3). Catalysed by homoserine dehydrogenase: PP175_13560.
(4) L-Homoserine => O-Succinyl-L-homoserine. Reaction R01777.
(5) O-Succinyl-L-homoserine => L-Cystathionine. O-Succinyl-L-homoserine + L-Cysteine <=> L-Cystathionine + Succinate (R03260, EC 2.5.1.48). Catalysed by cystathionine gamma-synthase: PP175_11410.
(6) From the product of step 3: L-Homoserine => O-Phospho-L-homoserine. ATP + L-Homoserine <=> ADP + O-Phospho-L-homoserine (R01771, EC 2.7.1.39). Catalysed by homoserine kinase: thrB (PP175_20190).
(7) O-Phospho-L-homoserine => L-Cystathionine. Reaction R13363.
(8) L-Cystathionine => L-Homocysteine. L-Cystathionine + H2O <=> L-Homocysteine + Ammonia + Pyruvate (R01286, EC 4.4.1.13). Catalysed by cysteine-S-conjugate beta-lyase: PP175_11415.
(9) L-Homocysteine => L-Methionine. 5-Methyltetrahydrofolate + L-Homocysteine <=> Tetrahydrofolate + L-Methionine (R00946, EC 2.1.1.13). Catalysed by 5-methyltetrahydrofolate--homocysteine methyltransferase: metH (PP175_22440).

## Phenylalanine biosynthesis, chorismate => phenylpyruvate => phenylalanine (module M00024, partly present)
(1) Chorismate <=> Prephenate (R01715, EC 5.4.99.5). Catalysed by chorismate mutase: aroH (PP175_09315).
(2) Prephenate => Phenylpyruvate. Prephenate <=> Phenylpyruvate + H2O + CO2 (R01373, EC 4.2.1.51). Catalysed by prephenate dehydratase: pheA (PP175_20185).
(3) Phenylpyruvate => L-Phenylalanine. L-Phenylalanine + 2-Oxoglutarate <=> Phenylpyruvate + L-Glutamate (R00694, EC 2.6.1.9). Catalysed by histidinol-phosphate aminotransferase: hisC.

## Urea cycle (module M00029, partly present)
(1) Ammonia => Carbamoyl phosphate. Reaction R00149.
(2) Carbamoyl phosphate + L-Ornithine => L-Citrulline. Carbamoyl phosphate + L-Ornithine <=> Orthophosphate + L-Citrulline (R01398, EC 2.1.3.3). Catalysed by ornithine carbamoyltransferase: argF (PP175_23200).
(3) L-Citrulline + L-Aspartate => N-(L-Arginino)succinate. Reaction R01954.
(4) N-(L-Arginino)succinate => L-Arginine + Fumarate. N-(L-Arginino)succinate <=> Fumarate + L-Arginine (R01086, EC 4.3.2.1). Catalysed by argininosuccinate lyase: argH (PP175_23170).
(5) L-Arginine => L-Ornithine + Urea. L-Arginine + H2O <=> L-Ornithine + Urea (R00551, EC 3.5.3.1). Catalysed by arginase: rocF (PP175_01930).

## Isoleucine biosynthesis, pyruvate => 2-oxobutanoate (module M00535, partly present)
(1) Pyruvate => (R)-2-Methylmalate. Reaction R07399.
(2) (R)-2-Methylmalate => 2-Methylmaleate. (R)-2-Methylmalate <=> 2-Methylmaleate + H2O (R03896, EC 4.2.1.35). Catalysed by 3-isopropylmalate/(R)-2-methylmalate dehydratase large subunit: leuC (PP175_15015); 3-isopropylmalate/(R)-2-methylmalate dehydratase small subunit: leuD (PP175_15020).
(3) 2-Methylmaleate => D-erythro-3-Methylmalate. 2-Methylmaleate + H2O <=> D-erythro-3-Methylmalate (R03898, EC 4.2.1.35). Catalysed by 3-isopropylmalate/(R)-2-methylmalate dehydratase large subunit: leuC; 3-isopropylmalate/(R)-2-methylmalate dehydratase small subunit: leuD.
(4) D-erythro-3-Methylmalate => 2-Oxobutanoate. 2-Oxobutanoate + CO2 + NADH + H+ <=> D-erythro-3-Methylmalate + NAD+ (R00994, EC 1.1.1.85). Catalysed by 3-isopropylmalate dehydrogenase: leuB (PP175_20930).

## Serine biosynthesis, glycerate-3P => serine (module M00020, partly present)
(1) 3-Phospho-D-glycerate <=> 3-Phosphonooxypyruvate. 3-Phospho-D-glycerate + NAD+ <=> 3-Phosphonooxypyruvate + NADH + H+ (R01513, EC 1.1.1.95). Catalysed by D-3-phosphoglycerate dehydrogenase / 2-oxoglutarate reductase: PP175_17795.
(2) 3-Phosphonooxypyruvate <=> O-Phospho-L-serine. O-Phospho-L-serine + 2-Oxoglutarate <=> 3-Phosphonooxypyruvate + L-Glutamate (R04173, EC 2.6.1.52). Catalysed by phosphoserine aminotransferase: serC (PP175_09950).
(3) O-Phospho-L-serine => L-Serine. Reaction R00582.

## Further reactions
- N-Acetyl-L-glutamate => N-Acetyl-L-glutamate 5-phosphate. ATP + N-Acetyl-L-glutamate <=> ADP + N-Acetyl-L-glutamate 5-phosphate (R02649, EC 2.7.2.8). Catalysed by acetylglutamate kinase: argB (PP175_23220).
- N-Acetyl-L-glutamate 5-phosphate => N-Acetyl-L-glutamate 5-semialdehyde. N-Acetyl-L-glutamate 5-semialdehyde + Orthophosphate + NADP+ <=> N-Acetyl-L-glutamate 5-phosphate + NADPH + H+ (R03443, EC 1.2.1.38). Catalysed by N-acetyl-gamma-glutamyl-phosphate reductase: argC (PP175_23225).
- L-Methionine => S-Adenosyl-L-methionine. Orthophosphate + Diphosphate + S-Adenosyl-L-methionine <=> ATP + L-Methionine + H2O (R00177, EC 2.5.1.6). Catalysed by S-adenosylmethionine synthetase: metK (PP175_23490).
- L-Homocysteine => L-Cystathionine. O-Acetyl-L-serine + L-Homocysteine <=> L-Cystathionine + Acetate (R10305, EC 2.5.1.134). Catalysed by cystathionine beta-synthase (O-acetyl-L-serine): cysK (PP175_21040).
- Chorismate => Anthranilate. Chorismate + Ammonia <=> Anthranilate + Pyruvate + H2O (R00985, EC 4.1.3.27). Catalysed by anthranilate synthase component I: trpE (PP175_09320).
- Chorismate => Anthranilate. Chorismate + L-Glutamine <=> Anthranilate + Pyruvate + L-Glutamate (R00986, EC 4.1.3.27). Catalysed by anthranilate synthase component I: trpE.
- 1-(2-Carboxyphenylamino)-1-deoxy-D-ribulose 5-phosphate => Indoleglycerol phosphate. 1-(2-Carboxyphenylamino)-1-deoxy-D-ribulose 5-phosphate <=> Indoleglycerol phosphate + CO2 + H2O (R03508, EC 4.1.1.48). Catalysed by indole-3-glycerol phosphate synthase: trpC (PP175_09330).
- Indoleglycerol phosphate => L-Tryptophan. L-Serine + Indoleglycerol phosphate <=> L-Tryptophan + D-Glyceraldehyde 3-phosphate + H2O (R02722, EC 4.2.1.20). Catalysed by tryptophan synthase alpha chain: trpA (PP175_09345).
- O-Phospho-L-homoserine => L-Threonine. O-Phospho-L-homoserine + H2O <=> L-Threonine + Orthophosphate (R01466, EC 4.2.3.1). Catalysed by threonine synthase: thrC (PP175_20195).
- 3-(4-Hydroxyphenyl)pyruvate => L-Tyrosine. L-Tyrosine + 2-Oxoglutarate <=> 3-(4-Hydroxyphenyl)pyruvate + L-Glutamate (R00734, EC 2.6.1.9). Catalysed by histidinol-phosphate aminotransferase: hisC.
- L-Arogenate => L-Phenylalanine. L-Arogenate <=> L-Phenylalanine + H2O + CO2 (R00691, EC 4.2.1.51). Catalysed by prephenate dehydratase: pheA.
- Pyruvate => Oxaloacetate. ATP + Pyruvate + HCO3- <=> ADP + Orthophosphate + Oxaloacetate (R00344, EC 6.4.1.1). Catalysed by pyruvate carboxylase: pyc (PP175_07895).
- alpha-Isopropylmalate => (2R,3S)-3-Isopropylmalate. (2R,3S)-3-Isopropylmalate <=> alpha-Isopropylmalate (R10170, EC 4.2.1.33). Catalysed by 3-isopropylmalate/(R)-2-methylmalate dehydratase large subunit: leuC; 3-isopropylmalate/(R)-2-methylmalate dehydratase small subunit: leuD.
- (2R,3S)-3-Isopropylmalate => 4-Methyl-2-oxopentanoate. (2R,3S)-3-Isopropylmalate + NAD+ <=> 4-Methyl-2-oxopentanoate + CO2 + NADH + H+ (R10052, EC 1.1.1.85). Catalysed by 3-isopropylmalate dehydrogenase: leuB.
- L-Aspartate => L-Asparagine. ATP + L-Aspartate + L-Glutamine + H2O <=> AMP + Diphosphate + L-Asparagine + L-Glutamate (R00578, EC 6.3.5.4). Catalysed by asparagine synthase (glutamine-hydrolysing): asnB (PP175_09120), asnB (PP175_24475).
- L-Threonine <=> Glycine. L-Threonine <=> Glycine + Acetaldehyde (R00751, EC 4.1.2.48). Catalysed by threonine aldolase: ltaE (PP175_07005).
- L-Serine => Pyruvate. L-Serine <=> Pyruvate + Ammonia (R00220, EC 4.3.1.17). Catalysed by L-serine dehydratase: sdaAA (PP175_16615), sdaAB (PP175_16620).
- (S)-1-Pyrroline-5-carboxylate => L-Proline. L-Proline + NAD+ <=> (S)-1-Pyrroline-5-carboxylate + NADH + H+ (R01248, EC 1.5.1.2). Catalysed by pyrroline-5-carboxylate reductase: proC.
- O-Phospho-L-serine => L-Cysteine. O-Phospho-L-serine + Hydrogen sulfide <=> L-Cysteine + Orthophosphate (R07274, EC 2.5.1.47). Catalysed by cysteine synthase: cysK.
- L-Histidinol => L-Histidine. L-Histidinol + 2 NAD+ + H2O <=> L-Histidine + 2 NADH + 2 H+ (R01158, EC 1.1.1.23). Catalysed by histidinol dehydrogenase: hisD.

## Modules complete in this genome
- Lysine biosynthesis, DAP aminotransferase pathway, aspartate => lysine (M00527)
- Valine/isoleucine biosynthesis, pyruvate => valine / 2-oxobutanoate => isoleucine (M00019)
- Cysteine biosynthesis, serine => cysteine (M00021)
- Shikimate pathway, phosphoenolpyruvate + erythrose-4P => chorismate (M00022)
- Ornithine biosynthesis, glutamate => ornithine (M00028)
- Formaldehyde assimilation, ribulose monophosphate pathway (M00345)
- Citrate cycle, first carbon oxidation, oxaloacetate => 2-oxoglutarate (M00010)
- Glycolysis, core module involving three-carbon compounds (M00002)
- Lysine biosynthesis, acetyl-DAP pathway, aspartate => lysine (M00525)
- Pentose phosphate pathway, non-oxidative phase, fructose-6P => ribose-5P (M00007)
- Proline biosynthesis, glutamate => proline (M00015)
- Pentose phosphate pathway, archaea, fructose-6P => ribose-5P (M00580)
- Leucine biosynthesis, 2-oxoisovalerate => 2-oxoisocaproate (M00432)
